TBhypo3463Balanced (celawson87/reverseEcology): Xanthosine utilization (xap region)
Organism: an organism or community that the file does not name
7 reactions and 1 gene.

- H+ + Phosphate + Deoxyguanosine <=> Guanine + deoxyribose-1-phosphate in the cytoplasm. Deoxyguanosine:orthophosphate ribosyltransferase (EC 2.4.2.1, 2.4.2.4), encoded by kb|g.234903.CDS.625.
- H+ + Phosphate + Guanosine <=> Guanine + Ribose 1-phosphate in the cytoplasm. guanosine:orthophosphate ribosyltransferase (EC 2.4.2.1, 2.4.2.15), encoded by kb|g.234903.CDS.625.
- H+ + Phosphate + Xanthosine <=> Ribose 1-phosphate + XAN in the cytoplasm. Xanthosine:orthophosphate ribosyltransferase (EC 2.4.2.1), encoded by kb|g.234903.CDS.625.
- H+ + Phosphate + Adenosine <=> Ribose 1-phosphate + Adenine in the cytoplasm. Adenosine:orthophosphate ribosyltransferase (EC 2.4.2.1), encoded by kb|g.234903.CDS.625.
- H+ + Phosphate + Deoxyadenosine <=> deoxyribose-1-phosphate + Adenine in the cytoplasm. Deoxyadenosine:orthophosphate ribosyltransferase (EC 2.4.2.1, 2.4.2.4), encoded by kb|g.234903.CDS.625.
- H+ + Phosphate + Deoxyinosine <=> deoxyribose-1-phosphate + HYXN in the cytoplasm. Deoxyinosine:orthophosphate ribosyltransferase (EC 2.4.2.1, 2.4.2.4), encoded by kb|g.234903.CDS.625.
- H+ + Phosphate + Inosine <=> Ribose 1-phosphate + HYXN in the cytoplasm. inosine:orthophosphate ribosyltransferase (EC 2.4.2.1, 2.4.2.15), encoded by kb|g.234903.CDS.625.